One subsystem of blankName (saracardoso/Metabolic_Models), a genome-scale metabolic model of Homo sapiens: 63 reactions and 50 genes.

reaction | equation | compartment | EC | gene rule | PMID
MAR00457 | ATP + glycerate → 3-phospho-D-glycerate + ADP + H+ | cytosol | 2.7.1.31 | GLYCTK | 16753811, 216417, 2537226, 6252205 Closed in the default model.
MAR03839 | 3-phospho-D-glycerate + NAD+ → 3-phosphonooxypyruvate + H+ + NADH | cytosol | 1.1.1.95 | PHGDH or UBAC2 | 14645240 Closed in the default model.
MAR03841 | 3-phosphonooxypyruvate + glutamate → 3-phosphoserine + AKG | cytosol | 2.6.1.52 | PSAT1 | 12633500, 6089514 Closed in the default model.
MAR03843 | 3-phosphoserine + H2O → Pi + serine | cytosol | 3.1.3.3 | VPS29 or PSPH | 4307821 Closed in the default model.
MAR03845 | serine + THF → 5,10-methylene-THF + glycine + H2O | cytosol | 2.1.2.1 | SHMT1 | 10762066, 6821365, 8505317 Closed in the default model.
MAR03901 | glycine + SAM → H+ + SAH + sarcosine | cytosol | 2.1.1.20 | GNMT | 9597750
MAR04700 | formaldehyde + H+ + NADPH + sarcosine ⇌ dimethylglycine + H2O + NADP+ | cytosol | 1.5.8.4 | PDPR or DMGDH | -
MAR04582 | arginine + glycine → guanidinoacetate + ornithine | cytosol | 2.1.4.1 | GATM | 15465786, 9148748 Closed in the default model.
Formation of Hexanoyl-Glycine | glycine + hexanoyl-CoA → CoA + H+ + Hexanoyl-Glycine | cytosol | 2.3.1.13 | GLYAT | 500826, 8283379, 22133302, 8725270 Closed in the default model.
Formation of Suberyl-Glycine | glycine + Suberyl Coenzyme A → CoA + H+ + Suberyl-Glycine | cytosol | 2.3.1.13 | GLYAT | 2775902, 947635 Closed in the default model.
MAR03883 | serine → H+ + NH3 + pyruvate | cytosol | 4.3.1.17, 4.3.1.19 | SDS or SDSL or SRR | 4433562 Closed in the default model.
MAR04198 | pyruvate + serine → alanine + hydroxypyruvate | cytosol | 2.6.1.51 | AGXT | 10347152, 6469715
MAR04200 | serine → dehydroalanine + H2O | cytosol | 4.3.1.17, 4.3.1.19 | SDS or SDSL or SRR | 4433562 Closed in the default model.
MAR03974 | dehydroalanine + H2O → H+ + NH3 + pyruvate | cytosol | 4.3.1.17, 4.3.1.19 | SDS or SDSL or SRR | 15618015, 4156834 Closed in the default model.
MAR00460 | ATP + glycerate → 3-phospho-D-glycerate + ADP + H+ | mitochondria | 2.7.1.31 | GLYCTK | 16753811, 216417, 2537226, 6252205 Closed in the default model.
MAR03750 | CoA + H+ + isobutyrylglycine → glycine + isobutyryl-CoA | mitochondria | 2.3.1.13 | GLYAT or GLYATL2 or GLYATL1 | 3707752 Closed in the default model.
MAR03771 | CoA + H+ + isovalerylglycine ⇌ glycine + isovaleryl-CoA | mitochondria | 2.3.1.13 | GLYAT or GLYATL2 or GLYATL1 | 3707752
MAR03782 | 2-methylbutyryl-CoA + glycine → 2-methylbutyrylglycine + CoA + H+ | mitochondria | 2.3.1.13 | GLYAT or GLYATL2 or GLYATL1 | 3707752 Closed in the default model.
MAR03847 | CoA + L-2-amino-3-oxobutanoic acid ⇌ acetyl-CoA + glycine | mitochondria | 2.3.1.29 | GCAT | -
Acetylation of Glycine | acetyl-CoA + glycine → CoA + H+ + Acetyl-Glycine | mitochondria | - | - | 24816252
Acetylation of Threonine | acetyl-CoA + threonine → CoA + H+ + Acetyl-Threonine | mitochondria | - | - | 24816252 Closed in the default model.
Acetylation of Homoserine | acetyl-CoA + homoserine → CoA + H+ + Acetylhomoserine | mitochondria | - | - | 24816252 Closed in the default model.
MAR04742 | glycine + H+ + succinyl-CoA → 5-aminolevulinate + CO2 + CoA | mitochondria | 2.3.1.37 | ALAS1 or ALAS2 or CPNE7 | 7592562
MAR04792 | 5,10-methylene-THF + glycine + H2O ⇌ serine + THF | mitochondria | 2.1.2.1 | SHMT2 | 10762066, 6821365, 8505317
MAR08434 | S-aminomethyldihydrolipoamide + THF → 5,10-methylene-THF + dihydrolipoamide + H+ + NH3 | mitochondria | 1.8.1.4, 2.1.2.10 | DLD and GCSH and AMT and GLDC | - Closed in the default model.
MAR06409 | H+ + lipoamide + NADH ⇌ dihydrolipoamide + NAD+ | mitochondria | 1.8.1.4, 2.1.2.10 | DLD and GCSH and AMT and GLDC | 2643922
MAR08436 | S-aminomethyldihydrolipoylprotein + THF → 5,10-methylene-THF + dihydrolipoylprotein + H+ + NH3 | mitochondria | 1.8.1.4, 2.1.2.10 | DLD and GCSH and AMT and GLDC | - Closed in the default model.
MAR08433 | glycine + H+ + lipoamide → CO2 + S-aminomethyldihydrolipoamide | mitochondria | 1.8.1.4, 2.1.2.10 | DLD and GCSH and AMT and GLDC | - Closed in the default model.
MAR08435 | glycine + H+ + lipoylprotein → CO2 + S-aminomethyldihydrolipoylprotein | mitochondria | 1.4.4.2 | DLD and GCSH and AMT and GLDC | - Closed in the default model.
Formation of Propionyl-Glycine | glycine + propanoyl-CoA → CoA + H+ + Propionyl-Glycine | mitochondria | 2.3.1.13 | GLYAT | - Closed in the default model.
Formation of Tiglylglycine | glycine + tiglyl-CoA → CoA + H+ + Tiglyl Glycine | mitochondria | 2.3.1.13 | GLYAT | - Closed in the default model.
MAR03770 | 3-methylcrotonyl-CoA + FADH2 ⇌ FAD + isovaleryl-CoA | mitochondria | 1.3.8.5 | ACADSB | -
MAR03752 | FADH2 + methacrylyl-CoA ⇌ FAD + isobutyryl-CoA | mitochondria | 1.3.8.5 | ACADSB | -
MAR03772 | 3-methylcrotonoylglycine + CoA + H+ → 3-methylcrotonyl-CoA + glycine | mitochondria | 2.3.1.13 | GLYAT or GLYATL2 or GLYATL1 | 657530, 11406611 Closed in the default model.
MAR03784 | 2-methylbutyryl-CoA + FAD ⇌ FADH2 + tiglyl-CoA | mitochondria | 1.3.8.5 | ACADSB | -
MAR03849 | H2O + O2 + sarcosine → formaldehyde + glycine + H2O2 | peroxisome | 1.5.3.1, 1.5.99.1 | SARDH or PIPOX | - Closed in the default model.
MAR04789 | glycine + H2O + O2 → glyoxalate + H+ + H2O2 + NH3 | peroxisome | 1.4.3.3 | DAO | - Closed in the default model.
MAR04791 | alanine + glyoxalate → glycine + pyruvate | peroxisome | 2.6.1.44 | AGXT | -
MAR04467 | pyruvate + serine → alanine + hydroxypyruvate | peroxisome | 2.6.1.51 | AGXT | - Closed in the default model.
MAR03852 | aminoacetone + H2O + O2 → H+ + H2O2 + methylglyoxal + NH3 | cytosol | 1.4.3.21 | AOC3 | - Closed in the default model.
MAR03856 | H+ + methylglyoxal + NADH → D-lactaldehyde + NAD+ | cytosol | 1.1.1.79, 1.1.1.81 | GRHPR | -
MAR03860 | H+ + L-2-amino-3-oxobutanoic acid → aminoacetone + CO2 | mitochondria | - | - | -
MAR03939 | 2-amino-3-oxoadipate + CoA → glycine + succinyl-CoA | mitochondria | 2.3.1.37 | ALAS1 or ALAS2 or CPNE7 | 7592562 Closed in the default model.
MAR04199 | H2O + N-acetyl-L-alanine → acetate + alanine | cytosol | 3.5.1.14 | ABHD14A-ACY1 or ACY1 | 9518469 Closed in the default model.
MAR04584 | ATP + creatine ⇌ ADP + creatine-phosphate + H+ | cytosol | 2.7.3.2 | CKM or CKMT2 or CKB or CKMT1A or CKMT1B | -
MAR04696 | choline + NAD+ → betaine_aldehyde + H+ + NADH | cytosol | 1.1.99.1 | CHDH | -
MAR04697 | betaine_aldehyde + H2O + NAD+ → betaine + 2 H+ + NADH | cytosol | 1.2.1.8 | ALDH7A1 | 10505788, 7646513 Closed in the default model.
MAR04699 | betaine + homocysteine → dimethylglycine + methionine | cytosol | 2.1.1.5 | BHMT2 or BHMT | - Closed in the default model.
MAR04698 | betaine_aldehyde + H2O + NADP+ → betaine + 2 H+ + NADPH | cytosol | 1.2.1.8 | ALDH7A1 | 10505788, 7646513
MAR04788 | alanine + glyoxalate → glycine + pyruvate | mitochondria | 2.6.1.44 | AGXT2 or AGXT | -
MAR08437 | H+ + lipoylprotein + NADH → dihydrolipoylprotein + NAD+ | mitochondria | 1.8.1.4, 2.1.2.10 | DLD and GCSH and AMT and GLDC | - Closed in the default model.
MAR08439 | dimethylglycine + FAD + H2O → FADH2 + formaldehyde + sarcosine | mitochondria | 1.5.8.4 | DMGDH | - Closed in the default model.
MAR08441 | choline + FAD → betaine_aldehyde + FADH2 | mitochondria | 1.1.99.1 | CHDH | - Closed in the default model.
MAR08440 | betaine_aldehyde + H2O + NAD+ → betaine + 2 H+ + NADH | mitochondria | 1.2.1.8 | ALDH7A1 | - Closed in the default model.
MAR09718 | ATP + homoserine → ADP + H+ + O-phospho-L-homoserine | cytosol | 2.7.1.39 | - | -
MAR09486 | H2O + O-phospho-L-homoserine → Pi + threonine | cytosol | 4.2.3.1 | THNSL1 | -
MAR04284 | threonine → acetaldehyde + glycine | cytosol | - | - | - Closed in the default model.
MAR04348 | threonine → 2-oxobutyrate + H+ + NH3 | cytosol | 4.3.1.19 | SDS or SDSL | - Closed in the default model.
MAR08442 | 2-oxobutyrate + CoA + NAD+ → CO2 + NADH + propanoyl-CoA | cytosol | 1.2.7.2 | - | - Closed in the default model.
MAR05392 | 6 ATP + 6 glutamate + THF → 6 ADP + 6 H+ + 6 Pi + THF-hexaglutamate | cytosol | 6.3.2.17 | FPGS | 16859665, 2645826, 2695555, 7027025, 7142207
MAR05393 | 6 H2O + THF-hexaglutamate → 6 glutamate + THF | cytosol | 3.4.19.9 | GGH | 12909365, 16859665
MAR07702 | glyoxalate + H+ + NADPH ⇌ glycolate + NADP+ | cytosol | 1.1.1.79, 1.1.1.81 | GRHPR | -
MAR07703 | glycolate + O2 → glyoxalate + H2O2 | cytosol | 1.1.3.15 | HAO1 or HAO2 | - Closed in the default model.

Subsystem: Glycine, serine and threonine metabolism